phaeogem Ectocarpus sp3 FEMALE: stachyose degradation
Organism: Ectocarpus
6 reactions and 31 genes.

1. UTP:alpha-D-glucose-1-phosphate uridylyltransferase (GLUC1PURIDYLTRANS-RXN)
   UTP + α-D-glucopyranose 1-phosphate + H+ ⇌ UDP-α-D-glucose + diphosphate  (cytosol)
   Genes: (Ecto_sp3_F_contig2162_6503_1) or (Ecto_sp3_F_contig239_7213_1 and Ecto_sp3_F_contig12879_2241_1) or (Ecto_sp3_F_contig5260_12884_1) or (Ecto_sp3_F_contig6389_14435_1) or (Ecto_sp3_F_contig10163_248_1) or (Ecto_sp3_F_contig239_7213_1) or (Ecto_sp3_F_contig12273_1827_1) or (Ecto_sp3_F_contig12879_2241_1) or (Ecto_sp3_F_contig914_17306_1)

2. UDPglucose 4-epimerase (UDPGLUCEPIM-RXN)
   UDP-α-D-glucose ⇌ UDP-α-D-galactose  (cytosol)
   Genes: (Ecto_sp3_F_contig7328_15461_1) or (Ecto_sp3_F_contig14639_3329_1 and Ecto_sp3_F_contig21583_6487_1 and Ecto_sp3_F_contig45122_11656_1) or (Ecto_sp3_F_contig20480_6105_1)

3. UTP-monosaccharide-1-phosphate uridylyltransferase (UTPHEXPURIDYLYLTRANS-RXN)
   α-D-galactose 1-phosphate + H+ + UTP ⇌ UDP-α-D-galactose + diphosphate  (cytosol)
   Genes: (Ecto_sp3_F_contig6389_14435_1) or (Ecto_sp3_F_contig2162_6503_1) or (Ecto_sp3_F_contig239_7213_1 and Ecto_sp3_F_contig12879_2241_1) or (Ecto_sp3_F_contig10163_248_1) or (Ecto_sp3_F_contig12273_1827_1) or (Ecto_sp3_F_contig239_7213_1) or (Ecto_sp3_F_contig12879_2241_1) or (Ecto_sp3_F_contig914_17306_1)

4. alpha-galactosidase (RXN-11501)
   stachyose + H2O → raffinose + α-D-galactopyranose  (cytosol)
   Genes: (Ecto_sp3_F_contig13430_2593_1) or (Ecto_sp3_F_contig1458_3295_1) or (Ecto_sp3_F_contig13430_2593_1 and Ecto_sp3_F_contig1458_3295_1)

5. ATP:D-galactose 1-phosphotransferase (GALACTOKIN-RXN)
   α-D-galactopyranose + ATP ⇌ H+ + α-D-galactose 1-phosphate + ADP  (cytosol)
   Genes: (Ecto_sp3_F_contig423_11174_1) or (Ecto_sp3_F_contig275_8216_1 and Ecto_sp3_F_contig1656_4403_1 and Ecto_sp3_F_contig1409_3014_1 and Ecto_sp3_F_contig96_17685_1) or (Ecto_sp3_F_contig15354_3734_1) or (Ecto_sp3_F_contig12273_1827_1) or (Ecto_sp3_F_contig11349_1159_1) or (Ecto_sp3_F_contig1581_4000_1) or (Ecto_sp3_F_contig412_10996_1) or (Ecto_sp3_F_contig1409_3014_1) or (Ecto_sp3_F_contig16514_4378_1) or (Ecto_sp3_F_contig35894_10047_1) or (Ecto_sp3_F_contig8836_17000_1) or (Ecto_sp3_F_contig5381_13068_1) or (Ecto_sp3_F_contig16514_4378_1 and Ecto_sp3_F_contig3216_9321_1) or (Ecto_sp3_F_contig3571_10013_1 and Ecto_sp3_F_contig275_8217_1 and Ecto_sp3_F_contig3216_9321_1 and Ecto_sp3_F_contig1581_4000_1 and Ecto_sp3_F_contig412_10996_1 and Ecto_sp3_F_contig5381_13068_1 and Ecto_sp3_F_contig16514_4378_1 and Ecto_sp3_F_contig8836_17000_1) or (Ecto_sp3_F_contig275_8216_1) or (Ecto_sp3_F_contig96_17685_1)

6. raffinose alpha-galactosidase (RXN-11502)
   raffinose + H2O → α-D-galactopyranose + sucrose  (cytosol)
   Genes: (Ecto_sp3_F_contig13430_2593_1) or (Ecto_sp3_F_contig1458_3295_1) or (Ecto_sp3_F_contig13430_2593_1 and Ecto_sp3_F_contig1458_3295_1)

Genes: Ecto_sp3_F_contig423_11174_1, Ecto_sp3_F_contig275_8216_1, Ecto_sp3_F_contig1656_4403_1, Ecto_sp3_F_contig1409_3014_1, Ecto_sp3_F_contig96_17685_1, Ecto_sp3_F_contig15354_3734_1, Ecto_sp3_F_contig12273_1827_1, Ecto_sp3_F_contig11349_1159_1, Ecto_sp3_F_contig1581_4000_1, Ecto_sp3_F_contig412_10996_1, Ecto_sp3_F_contig16514_4378_1, Ecto_sp3_F_contig35894_10047_1, Ecto_sp3_F_contig8836_17000_1, Ecto_sp3_F_contig5381_13068_1, Ecto_sp3_F_contig3216_9321_1, Ecto_sp3_F_contig3571_10013_1, Ecto_sp3_F_contig275_8217_1, Ecto_sp3_F_contig2162_6503_1, Ecto_sp3_F_contig239_7213_1, Ecto_sp3_F_contig12879_2241_1, Ecto_sp3_F_contig5260_12884_1, Ecto_sp3_F_contig6389_14435_1, Ecto_sp3_F_contig10163_248_1, Ecto_sp3_F_contig914_17306_1, Ecto_sp3_F_contig13430_2593_1, Ecto_sp3_F_contig1458_3295_1, Ecto_sp3_F_contig7328_15461_1, Ecto_sp3_F_contig14639_3329_1, Ecto_sp3_F_contig21583_6487_1, Ecto_sp3_F_contig45122_11656_1, Ecto_sp3_F_contig20480_6105_1